Phenylpropanoid biosynthesis in Burkholderia pseudomallei (strain 668)
Subsystem of Path2Models BMID000000141060, a genome-scale metabolic model of Burkholderia pseudomallei (strain 668). It holds 7 reactions and 5 genes.
The model assigns no subsystems; reactions are grouped by the KEGG pathway of their KEGG reaction, so a group may be only a fragment of its pathway. Arrows are two-way because the pipeline did not curate directions.

- 4-hydroxycinnamyl alcohol <-> p-hydroxyphenyl lignin in the intracellular. Donor:hydrogen-peroxide oxidoreductase (EC 1.11.1.21, 1.11.1.7), encoded by BURPS668_3322.
- coniferol <-> guaiacyl lignin in the intracellular. Donor:hydrogen-peroxide oxidoreductase (EC 1.11.1.21, 1.11.1.7), encoded by BURPS668_3322.
- sinapyl alcohol <-> syringal lignin in the intracellular. Donor:hydrogen-peroxide oxidoreductase (EC 1.11.1.21, 1.11.1.7), encoded by BURPS668_3322.
- H2O + cis-beta-D-glucosyl-2-hydroxycinnamate <-> cis-2-coumarate + D-glucopyranose in the intracellular. beta-D-Glucosyl-2-coumarinate glucohydrolase (EC 3.2.1.21), encoded by BURPS668_A2327 or BURPS668_A2328.
- H2O + coumarin <-> H(+) + cis-2-coumarate in the intracellular. R04999, no gene assigned.
- diphosphate(3-) + AMP + feruloyl-CoA <-> CoA + ATP + ferulate in the intracellular. Ferulate:CoA ligase (AMP-forming) (EC 6.2.1.12, 6.2.1.34), encoded by MetaCyc_GJ9C_3947_MONOMER.
- H2O + NADP(+) + coniferyl aldehyde <-> 2 H(+) + ferulate + NADPH in the intracellular. Coniferyl aldehyde:NADP oxidoreductase (EC 1.2.1.68), encoded by MetaCyc_GJ9C_214_MONOMER.

Genes: BURPS668_3322, BURPS668_A2327, BURPS668_A2328, MetaCyc_GJ9C_3947_MONOMER, MetaCyc_GJ9C_214_MONOMER